EMBL GEMs Lachnoanaerobaculum saburreum DSM 3986: Transport, Outer Membrane
Organism: Lachnoanaerobaculum saburreum DSM 3986
4 reactions.
The model file names no subsystems; reactions are grouped by the subsystem or pathway that their identifiers have in BiGG, VMH, KEGG or MetaCyc, so a group may be only a fragment of its pathway.

1. Fe-enterobactin transport via ton system (extracellular)
   Fe-enterobactin [extracellular space] + H+ [periplasm] → H+ [cytosol] + Fe-enterobactin [periplasm]

2. Guanine transport via diffusion (extracellular to periplasm)
   Guanine [extracellular space] ⇌ Guanine [periplasm]

3. Hexadecanoate transport via facilitated irreversible diffusion (extracellular to periplasm)
   Hexadecanoate (n-C16:0) [extracellular space] → Hexadecanoate (n-C16:0) [periplasm]

4. Salmochelin S4 Fe III transport via ton system extracellular
   H+ [periplasm] + Salmochelin-S4-Fe-III [extracellular space] → H+ [cytosol] + Salmochelin-S4-Fe-III [periplasm]